# Cardiolipin Biosynthesis CL(10:0/12:0/i-18:0/20:0) (SMP0598738)

Organism: Rattus norvegicus
Category: Metabolite Pathway / Metabolic
Propagated by homology from SMP0176904

## Summary
Cardiolipin (CL) is an important component of the inner mitochondrial membrane where it constitutes about 20% of the total lipid composition. It is essential for the optimal function of numerous enzymes that are involved in mitochondrial energy metabolism (Wikipedia). Cardiolipin biosynthesis occurs mainly in the mitochondria, but there also exists an alternative synthesis route for CDP-diacylglycerol that takes place in the endoplasmic reticulum. This second route may supplement this pathway. All membrane-localized enzymes are coloured dark green in the image. First, dihydroxyacetone phosphate (or glycerone phosphate) from glycolysis is used by the cytosolic enzyme glycerol-3-phosphate dehydrogenase [NAD(+)] to synthesize sn-glycerol 3-phosphate. Second, the mitochondrial outer membrane enzyme glycerol-3-phosphate acyltransferase esterifies an acyl-group to the sn-1 position of sn-glycerol 3-phosphate to form 1-acyl-sn-glycerol 3-phosphate (lysophosphatidic acid or LPA). Third, the enzyme 1-acyl-sn-glycerol-3-phosphate acyltransferase converts LPA into phosphatidic acid (PA or 1,2-diacyl-sn-glycerol 3-phosphate) by esterifying an acyl-group to the sn-2 position of the glycerol backbone. PA is then transferred to the inner mitochondrial membrane to continue cardiolipin synthesis. Fourth, magnesium-dependent phosphatidate cytidylyltransferase catalyzes the conversion of PA into CDP-diacylglycerol. Fifth, CDP-diacylglycerol--glycerol-3-phosphate 3-phosphatidyltransferase synthesizes phosphatidylglycerophosphate (PGP). Sixth, phosphatidylglycerophosphatase and protein-tyrosine phosphatase dephosphorylates PGP to form phosphatidylglycerol (PG). Last, cardiolipin synthase catalyzes the synthesis of cardiolipin by transferring a phosphatidyl group from a second CDP-diacylglycerol to PG. It requires a divalent metal cation cofactor.

## References
PMID 15057822, PMID 22673903, PMID 15489334, PMID 15632090